One subsystem of blankName (saracardoso/Metabolic_Models), a genome-scale metabolic model of Homo sapiens: 45 reactions and 55 genes.

reaction | equation | compartment | EC | gene rule | PMID
MAR06426 | alpha-tocotrienol + H+ + NADPH + O2 → 13-hydroxy-alpha-tocotrienol + H2O + NADP+ | cytosol | 1.14.13.30 | CYP4F11 or CYP4F22 or CYP4F2 or CYP4F8 or CYP4F3 | 11997390, 10191290, 12368403, 11997390, 10191290, 12368403
MAR06428 | 13-hydroxy-alpha-tocotrienol + H+ + 2 NADPH + 2 O2 → 13-carboxy-alpha-tocotrienol + 3 H2O + 2 NADP+ | cytosol | 1.14.13.30 | CYP4F11 or CYP4F22 or CYP4F2 or CYP4F8 or CYP4F3 | 10191290, 11997390, 12368403, 11997390, 12368403, 10191290
MAR06427 | alpha-tocotrienol + H+ + NADPH + O2 → 13-hydroxy-alpha-tocotrienol + H2O + NADP+ | endoplasmic reticulum | 1.14.13.30 | CYP4F11 or CYP4F22 or CYP4F2 or CYP4F8 or CYP4F3 | 11997390, 10191290, 12368403, 11997390, 10191290, 12368403 Closed in the default model.
MAR06429 | 13-hydroxy-alpha-tocotrienol + H+ + 2 NADPH + 2 O2 → 13-carboxy-alpha-tocotrienol + 3 H2O + 2 NADP+ | endoplasmic reticulum | 1.14.13.30 | CYP4F11 or CYP4F22 or CYP4F2 or CYP4F8 or CYP4F3 | 10191290, 11997390, 12368403, 11997390, 12368403, 10191290 Closed in the default model.
MAR06432 | 13-carboxy-alpha-tocotrienol + ATP + CoA + 2 H2O + NAD+ → 11-carboxy-alpha-tocotrienol + AMP + 2 H+ + NADH + PPi + propanoyl-CoA | mitochondria | 1.1.1.35, 1.3.3.6, 2.3.1.154, 2.3.1.16, 3.1.2.2, 4.2.1.17, 5.1.99.4, 6.2.1.- | ACAA1 or HSD17B10 or HADHA or ACOX3 or ACOT7 or ACOT8 or ACOT2 or ECHS1 or SLC27A1 or HSD17B4 or BAAT or HADHB or HADH or SLC27A2 or SLC27A3 or AASDH or ACOX1 or ACSF2 or SLC27A4 or ACAA2 or ACSF3 or ACOT4 or ACOT1 or AMACR | -
MAR06433 | 11-carboxy-alpha-tocotrienol + ATP + CoA + 2 H2O + NAD+ + O2 → 9-carboxy-alpha-tocotrienol + acetyl-CoA + AMP + 2 H+ + H2O2 + NADH + PPi | mitochondria | 1.1.1.35, 1.3.1.34, 1.3.3.6, 2.3.1.16, 3.1.2.2, 3.1.2.27, 4.2.1.17, 5.1.99.4, 5.3.3.8, 6.2.1.- | ACAA1 or HSD17B10 or HADHA or ACOX3 or ACOT7 or ACOT8 or DECR1 or ACOT2 or ECHS1 or SLC27A1 or HSD17B4 or BAAT or HADHB or HADH or SLC27A2 or SLC27A3 or AASDH or ACOX1 or ACSF2 or SLC27A4 or ACAA2 or ECI1 or ACSF3 or ACOT4 or ACOT1 or ECI2 or AMACR or DECR2 | -
MAR06434 | 9-carboxy-alpha-tocotrienol + ATP + CoA + 2 H2O + NAD+ → 7-carboxy-alpha-tocotrienol + AMP + 2 H+ + NADH + PPi + propanoyl-CoA | mitochondria | - | - | -
MAR06435 | 7-carboxy-alpha-tocotrienol + ATP + CoA + 2 H2O + O2 → 5-carboxy-alpha-chromanol + acetyl-CoA + AMP + H+ + H2O2 + PPi | mitochondria | 1.1.1.35, 1.3.1.34, 1.3.3.6, 2.3.1.16, 3.1.2.2, 3.1.2.27, 4.2.1.17, 5.1.99.4, 5.3.3.8, 6.2.1.- | ACAA1 or HSD17B10 or HADHA or ACOX3 or ACOT7 or ACOT8 or DECR1 or ACOT2 or ECHS1 or SLC27A1 or HSD17B4 or BAAT or HADHB or HADH or SLC27A2 or SLC27A3 or AASDH or ACOX1 or ACSF2 or SLC27A4 or ACAA2 or ECI1 or ACSF3 or ACOT4 or ACOT1 or ECI2 or AMACR or DECR2 | -
MAR06436 | 5-carboxy-alpha-chromanol + ATP + CoA + 2 H2O + NAD+ + O2 → 3-carboxy-alpha-chromanol + AMP + 2 H+ + H2O2 + NADH + PPi + propanoyl-CoA | mitochondria | 1.1.1.35, 1.3.3.6, 2.3.1.154, 2.3.1.16, 3.1.2.2, 4.2.1.17, 5.1.99.4, 6.2.1.- | ACAA1 or HSD17B10 or HADHA or ACOX3 or ACOT7 or ACOT8 or ACOT2 or ECHS1 or SLC27A1 or HSD17B4 or BAAT or HADHB or HADH or SLC27A2 or SLC27A3 or AASDH or ACOX1 or ACSF2 or SLC27A4 or ACAA2 or ACSF3 or ACOT4 or ACOT1 or AMACR | -
MAR06441 | gamma-tocotrienol + H+ + NADPH + O2 → 13-hydroxy-gamma-tocotrienol + H2O + NADP+ | cytosol | 1.14.13.30 | CYP4F11 or CYP4F22 or CYP4F2 or CYP4F8 or CYP4F3 | 11997390, 10191290, 12368403, 11997390, 10191290, 12368403 Closed in the default model.
MAR06443 | 13-hydroxy-gamma-tocotrienol + H+ + 2 NADPH + 2 O2 → 13-carboxy-gamma-tocotrienol + 3 H2O + 2 NADP+ | cytosol | 1.14.13.30 | CYP4F11 or CYP4F22 or CYP4F2 or CYP4F8 or CYP4F3 | 11997390, 10191290, 12368403, 11997390, 10191290, 12368403 Closed in the default model.
MAR06442 | gamma-tocotrienol + H+ + NADPH + O2 → 13-hydroxy-gamma-tocotrienol + H2O + NADP+ | endoplasmic reticulum | 1.14.13.30 | CYP4F11 or CYP4F22 or CYP4F2 or CYP4F8 or CYP4F3 | 11997390, 10191290, 12368403, 11997390, 10191290, 12368403 Closed in the default model.
MAR06444 | 13-hydroxy-gamma-tocotrienol + H+ + 2 NADPH + 2 O2 → 13-carboxy-gamma-tocotrienol + 3 H2O + 2 NADP+ | endoplasmic reticulum | 1.14.13.30 | CYP4F11 or CYP4F22 or CYP4F2 or CYP4F8 or CYP4F3 | 11997390, 10191290, 12368403, 11997390, 10191290, 12368403 Closed in the default model.
MAR06447 | 13-carboxy-gamma-tocotrienol + ATP + CoA + 2 H2O + NAD+ → 11-carboxy-gamma-tocotrienol + AMP + 2 H+ + NADH + PPi + propanoyl-CoA | mitochondria | - | - | - Closed in the default model.
MAR06448 | 11-carboxy-gamma-tocotrienol + ATP + CoA + 2 H2O + NAD+ + O2 → 9-carboxy-gamma-tocotrienol + acetyl-CoA + AMP + 2 H+ + H2O2 + NADH + PPi | mitochondria | 1.1.1.35, 1.3.1.34, 1.3.3.6, 2.3.1.16, 3.1.2.2, 3.1.2.27, 4.2.1.17, 5.1.99.4, 5.3.3.8, 6.2.1.- | ACAA1 or HSD17B10 or HADHA or ACOX3 or ACOT7 or ACOT8 or DECR1 or ACOT2 or ECHS1 or SLC27A1 or HSD17B4 or BAAT or HADHB or HADH or SLC27A2 or SLC27A3 or AASDH or ACOX1 or ACSF2 or SLC27A4 or ACAA2 or ECI1 or ACSF3 or ACOT4 or ACOT1 or ECI2 or AMACR or DECR2 | - Closed in the default model.
MAR06450 | 9-carboxy-gamma-tocotrienol + ATP + CoA + 2 H2O + NAD+ → 7-carboxy-gamma-tocotrienol + AMP + 2 H+ + NADH + PPi + propanoyl-CoA | mitochondria | 1.1.1.35, 1.3.3.6, 2.3.1.154, 2.3.1.16, 3.1.2.2, 4.2.1.17, 5.1.99.4, 6.2.1.- | ACAA1 or HSD17B10 or HADHA or ACOX3 or ACOT7 or ACOT8 or ACOT2 or ECHS1 or SLC27A1 or HSD17B4 or BAAT or HADHB or HADH or SLC27A2 or SLC27A3 or AASDH or ACOX1 or ACSF2 or SLC27A4 or ACAA2 or ACSF3 or ACOT4 or ACOT1 or AMACR | - Closed in the default model.
MAR06451 | 7-carboxy-gamma-tocotrienol + ATP + CoA + 2 H2O + O2 → 5-carboxy-gamma-chromanol + acetyl-CoA + AMP + H+ + H2O2 + PPi | mitochondria | 1.1.1.35, 1.3.1.34, 1.3.3.6, 2.3.1.16, 3.1.2.2, 3.1.2.27, 4.2.1.17, 5.1.99.4, 5.3.3.8, 6.2.1.- | ACAA1 or HSD17B10 or HADHA or ACOX3 or ACOT7 or ACOT8 or DECR1 or ACOT2 or ECHS1 or SLC27A1 or HSD17B4 or BAAT or HADHB or HADH or SLC27A2 or SLC27A3 or AASDH or ACOX1 or ACSF2 or SLC27A4 or ACAA2 or ECI1 or ACSF3 or ACOT4 or ACOT1 or ECI2 or AMACR or DECR2 | - Closed in the default model.
MAR06453 | 5-carboxy-gamma-chromanol + ATP + CoA + 2 H2O + NAD+ + O2 → AMP + gamma-carboxyethyl-hydroxychroman + 2 H+ + H2O2 + NADH + PPi + propanoyl-CoA | mitochondria | 1.1.1.35, 1.3.3.6, 2.3.1.154, 2.3.1.16, 3.1.2.2, 4.2.1.17, 5.1.99.4, 6.2.1.- | ACAA1 or HSD17B10 or HADHA or ACOX3 or ACOT7 or ACOT8 or ACOT2 or ECHS1 or SLC27A1 or HSD17B4 or BAAT or HADHB or HADH or SLC27A2 or SLC27A3 or AASDH or ACOX1 or ACSF2 or SLC27A4 or ACAA2 or ACSF3 or ACOT4 or ACOT1 or AMACR | -
MAR06459 | 5-nitro-gamma-tocopherol ⇌ gamma-tocopheroxyl-radical + nitrite | cytosol | - | - | 11890747, 9789014
MAR06456 | gamma-tocopheroxyl-radical + H+ ⇌ gamma-tocopherol | cytosol | - | - | 9789014
MAR06460 | 5-nitro-gamma-tocopherol + H2O ⇌ gamma-tocopherol + H+ + peroxynitrite | cytosol | - | - | 11890747
MAR06464 | gamma-tocopherol + H+ + NADPH + O2 → 13-hydroxy-gamma-tocopherol + H2O + NADP+ | cytosol | 1.14.13.30 | CYP4F11 or CYP4F22 or CYP4F2 or CYP4F8 or CYP4F3 | 11997390
MAR06466 | 13-hydroxy-gamma-tocopherol + H+ + 2 NADPH + 2 O2 → 13-carboxy-gamma-tocopherol + 3 H2O + 2 NADP+ | cytosol | 1.14.13.30 | CYP4F11 or CYP4F22 or CYP4F2 or CYP4F8 or CYP4F3 | 11997390
RE3636C | gamma-tocopheroxyl-radical + H2O → 8alpha-hydroxy-gamma-tocopherone + H+ | cytosol | 1.3.3.6 | - | 10385606, 11722951, 9789014 Closed in the default model.
MAR06457 | 8alpha-hydroxy-gamma-tocopherone → gamma-tocopheroxyl-radical + hydroxide | cytosol | - | - | 10385606, 9789014, 11722951 Closed in the default model.
MAR06465 | gamma-tocopherol + H+ + NADPH + O2 → 13-hydroxy-gamma-tocopherol + H2O + NADP+ | endoplasmic reticulum | 1.14.13.30 | CYP4F11 or CYP4F22 or CYP4F2 or CYP4F8 or CYP4F3 | 11997390 Closed in the default model.
MAR06467 | 13-hydroxy-gamma-tocopherol + H+ + 2 NADPH + 2 O2 → 13-carboxy-gamma-tocopherol + 3 H2O + 2 NADP+ | endoplasmic reticulum | 1.14.13.30 | CYP4F11 or CYP4F22 or CYP4F2 or CYP4F8 or CYP4F3 | 11997390 Closed in the default model.
MAR06470 | 13-carboxy-gamma-tocopherol + ATP + CoA + 2 H2O + NAD+ + O2 → 11-carboxy-gamma-chromanol + AMP + 2 H+ + H2O2 + NADH + PPi + propanoyl-CoA | mitochondria | - | - | -
MAR06471 | 11-carboxy-gamma-chromanol + ATP + CoA + 2 H2O + NAD+ + O2 → 9-carboxy-gamma-chromanol + acetyl-CoA + AMP + 2 H+ + H2O2 + NADH + PPi | mitochondria | 1.1.1.35, 1.3.3.6, 2.3.1.154, 2.3.1.16, 3.1.2.2, 4.2.1.17, 5.1.99.4, 6.2.1.- | ACAA1 or HSD17B10 or HADHA or ACOX3 or ACOT7 or ACOT8 or ACOT2 or ECHS1 or SLC27A1 or HSD17B4 or BAAT or HADHB or HADH or SLC27A2 or SLC27A3 or AASDH or ACOX1 or ACSF2 or SLC27A4 or ACAA2 or ACSF3 or ACOT4 or ACOT1 or AMACR | -
MAR06472 | 9-carboxy-gamma-chromanol + ATP + CoA + 2 H2O + NAD+ + O2 → 7-carboxy-gamma-chromanol + AMP + 2 H+ + H2O2 + NADH + PPi + propanoyl-CoA | mitochondria | 1.1.1.35, 1.3.3.6, 2.3.1.154, 2.3.1.16, 3.1.2.2, 4.2.1.17, 5.1.99.4, 6.2.1.- | ACAA1 or HSD17B10 or HADHA or ACOX3 or ACOT7 or ACOT8 or ACOT2 or ECHS1 or SLC27A1 or HSD17B4 or BAAT or HADHB or HADH or SLC27A2 or SLC27A3 or AASDH or ACOX1 or ACSF2 or SLC27A4 or ACAA2 or ACSF3 or ACOT4 or ACOT1 or AMACR | -
MAR06473 | 7-carboxy-gamma-chromanol + ATP + CoA + 2 H2O + NAD+ + O2 → 5-carboxy-gamma-chromanol + acetyl-CoA + AMP + 2 H+ + H2O2 + NADH + PPi | mitochondria | 1.1.1.35, 1.3.3.6, 2.3.1.154, 2.3.1.16, 3.1.2.2, 4.2.1.17, 5.1.99.4, 6.2.1.- | ACAA1 or HSD17B10 or HADHA or ACOX3 or ACOT7 or ACOT8 or ACOT2 or ECHS1 or SLC27A1 or HSD17B4 or BAAT or HADHB or HADH or SLC27A2 or SLC27A3 or AASDH or ACOX1 or ACSF2 or SLC27A4 or ACAA2 or ACSF3 or ACOT4 or ACOT1 or AMACR | -
MAR06476 | alpha-tocopherol + H+ + NADPH + O2 → 13-hydroxy-alpha-tocopherol + H2O + NADP+ | cytosol | 1.14.13.30 | CYP4F11 or CYP4F22 or CYP4F2 or CYP4F8 or CYP4F3 | 11997390
MAR06478 | 13-hydroxy-alpha-tocopherol + H+ + 2 NADPH + 2 O2 → 13-carboxy-alpha-tocopherol + 3 H2O + 2 NADP+ | cytosol | 1.14.13.30 | CYP4F11 or CYP4F22 or CYP4F2 or CYP4F8 or CYP4F3 | 11997390
MAR06500 | alpha-tocopheryl hydroquinone [cytosol] + ubiquinone [mitochondria] ⇌ alpha-tocopheryl quinone [cytosol] + ubiquinol [mitochondria] | several | - | - | 9223282, 9223282
RE2327C | alpha-tocopheryl hydroquinone + ubiquinone ⇌ alpha-tocopheryl quinone + ubiquinol | cytosol | 1.14.99.10 | - | 9223282
MAR06477 | alpha-tocopherol + H+ + NADPH + O2 → 13-hydroxy-alpha-tocopherol + H2O + NADP+ | endoplasmic reticulum | 1.14.13.30 | CYP4F11 or CYP4F22 or CYP4F2 or CYP4F8 or CYP4F3 | 11997390 Closed in the default model.
MAR06479 | 13-hydroxy-alpha-tocopherol + H+ + 2 NADPH + 2 O2 → 13-carboxy-alpha-tocopherol + 3 H2O + 2 NADP+ | endoplasmic reticulum | 1.14.13.30 | CYP4F11 or CYP4F22 or CYP4F2 or CYP4F8 or CYP4F3 | 11997390 Closed in the default model.
MAR06482 | 13-carboxy-alpha-tocopherol + ATP + CoA + 2 H2O + NAD+ + O2 → 11-carboxy-alpha-chromanol + AMP + 2 H+ + H2O2 + NADH + PPi + propanoyl-CoA | mitochondria | - | - | -
MAR06484 | 11-carboxy-alpha-chromanol + ATP + CoA + 2 H2O + NAD+ + O2 → 9-carboxy-alpha-chromanol + acetyl-CoA + AMP + 2 H+ + H2O2 + NADH + PPi | mitochondria | 1.1.1.35, 1.3.3.6, 2.3.1.154, 2.3.1.16, 3.1.2.2, 4.2.1.17, 5.1.99.4, 6.2.1.- | ACAA1 or HSD17B10 or HADHA or ACOX3 or ACOT7 or ACOT8 or ACOT2 or ECHS1 or SLC27A1 or HSD17B4 or BAAT or HADHB or HADH or SLC27A2 or SLC27A3 or AASDH or ACOX1 or ACSF2 or SLC27A4 or ACAA2 or ACSF3 or ACOT4 or ACOT1 or AMACR | -
MAR06486 | 9-carboxy-alpha-chromanol + ATP + CoA + 2 H2O + NAD+ + O2 → 7-carboxy-alpha-chromanol + AMP + 2 H+ + H2O2 + NADH + PPi + propanoyl-CoA | mitochondria | 1.1.1.35, 1.3.3.6, 2.3.1.154, 2.3.1.16, 3.1.2.2, 4.2.1.17, 5.1.99.4, 6.2.1.- | ACAA1 or HSD17B10 or HADHA or ACOX3 or ACOT7 or ACOT8 or ACOT2 or ECHS1 or SLC27A1 or HSD17B4 or BAAT or HADHB or HADH or SLC27A2 or SLC27A3 or AASDH or ACOX1 or ACSF2 or SLC27A4 or ACAA2 or ACSF3 or ACOT4 or ACOT1 or AMACR | -
MAR06488 | 7-carboxy-alpha-chromanol + ATP + CoA + 2 H2O + NAD+ + O2 → 5-carboxy-alpha-chromanol + acetyl-CoA + AMP + 2 H+ + H2O2 + NADH + PPi | mitochondria | - | - | -
MAR06490 | gamma-carboxyethyl-hydroxychroman + UDP-glucuronate → gamma-CEHC-glucuronide + UDP | cytosol | 2.4.1.17 | UGT2B10 or UGT2A3 or UGT2B28 or UGT3A1 or UGT2B4 or UGT1A6 or UGT3A2 or UGT2B7 or UGT2A1 or UGT2B15 or UGT2B17 or UGT2B11 or UGT1A5 or UGT1A9 or UGT1A1 or UGT1A8 or UGT1A10 or UGT1A3 or UGT1A7 or UGT1A4 | 10191290 Closed in the default model.
MAR06492 | gamma-CEHC-glucuronide + H2O ⇌ gamma-carboxyethyl-hydroxychroman + glucuronate + H+ | cytosol | 3.2.1.31 | KL or GUSB | 10191290, 10191290
MAR06495 | 3-carboxy-alpha-chromanol + UDP-glucuronate → alpha-CEHC-glucuronide + UDP | cytosol | 2.4.1.17 | UGT2B10 or UGT2A3 or UGT2B28 or UGT3A1 or UGT2B4 or UGT1A6 or UGT3A2 or UGT2B7 or UGT2A1 or UGT2B15 or UGT2B17 or UGT2B11 or UGT1A5 or UGT1A9 or UGT1A1 or UGT1A8 or UGT1A10 or UGT1A3 or UGT1A7 or UGT1A4 | 10191290 Closed in the default model.
MAR06496 | alpha-CEHC-glucuronide + H2O → 3-carboxy-alpha-chromanol + glucuronate + H+ | cytosol | 3.2.1.31 | KL or GUSB | 10191290, 11818531, 11087858, 10690708 Closed in the default model.

Subsystem: Vitamin E metabolism